[2Fe-2S] iron-sulfur cluster biosynthesis in an organism or community that the file does not name
Subsystem of UTI89 (PaulineGHG/aucomana), a genome-scale metabolic model of an organism or community that the file does not name. It holds 3 reactions and 4 genes.

1. cysteine desulfurase
   L-cysteine + a [cysteine desulfurase]-S-sulfanyl-[disordered-form scaffold protein] complex => L-alanine + an S-sulfanyl-[cysteine desulfurase]-S-sulfanyl-[disordered-form scaffold protein] complex  (cytosol)
   Genes: (UTI89_C1872) or (UTI89_C2852) or (UTI89_C3183)

2. cysteine desulfurase
   L-cysteine + an [L-cysteine desulfurase] => L-alanine + an S-sulfanyl-[L-cysteine desulfurase]  (cytosol)
   Genes: (UTI89_C1872) or (UTI89_C2852) or (UTI89_C3183)

3. SufA scaffold protein for iron-sulfur cluster assembly
   an S-sulfanyl-[L-cysteine desulfurase] + a [disordered-form [Fe-S] cluster scaffold protein] => an S-sulfanyl-[cysteine desulfurase]-[disordered-form scaffold protein] complex  (cytosol)
   Genes: UTI89_C1876